Glycerolipid metabolism in an organism or community that the file does not name
Subsystem of SRR9219946.asm1 (Gibbons-Lab/2021_microbiome_course_data), a genome-scale metabolic model of an organism or community that the file does not name. It holds 3 reactions and 11 genes.
The model file names no subsystems; reactions are grouped by the subsystem or pathway that their identifiers have in BiGG, VMH, KEGG or MetaCyc, so a group may be only a fragment of its pathway.

- D-Glyceraldehyde + H+ + NADPH <=> Glycerol + NADP+ in the cytosol. Alcohol dehydrogenase  glycerol  NADP (EC 1.1.1.2, 1.1.1.21, 1.1.1.372, 1.1.1.72), encoded by k141_134_7 or k141_17_20 or k141_203_161 or k141_203_74 or k141_39_45 or k141_60_159.
- ATP + Dihydroxyacetone => ADP + Dihydroxyacetone phosphate + H+ in the cytosol. Dihydroxyacetone kinase (EC 2.7.1.29), encoded by k141_68_37 or k141_92_17.
- D-Glyceraldehyde + H2O + NAD+ => (R)-Glycerate + 2 H+ + NADH in the cytosol. D-Glyceraldehyde dehydrogenase (EC 1.2.1.3), encoded by k141_203_178 or k141_39_44 or k141_60_135.

Genes: k141_134_7, k141_17_20, k141_203_161, k141_203_74, k141_39_45, k141_60_159, k141_68_37, k141_92_17, k141_203_178, k141_39_44, k141_60_135